De Novo Triacylglycerol Biosynthesis TG(20:3(5Z,8Z,11Z)/18:0/20:5(5Z,8Z,11Z,14Z,17Z)) (PW138156)

Organism: Mus musculus
Category: Metabolic
Propagated by homology from PW023926

Reactions among these elements
1. Dihydroxyacetone phosphate + NADH => Glycerol 3-phosphate + NAD; enzyme: Glycerol-3-phosphate dehydrogenase [NAD(+)], cytoplasmic (Gpd1)
2. Meadoyl-CoA + Glycerol 3-phosphate => Coenzyme A + LysoPA(20:3(5Z,8Z,11Z)/0:0); enzyme: Glycerol-3-phosphate acyltransferase (Gpam)
3. LysoPA(20:3(5Z,8Z,11Z)/0:0) + Stearoyl-CoA => Coenzyme A + PA(20:3(5Z,8Z,11Z)/18:0); enzyme: 1-Acyl-sn-glycerol-3-phosphate acyltransferase
4. PA(20:3(5Z,8Z,11Z)/18:0) + Water => DG(20:3(5Z,8Z,11Z)/18:0/0:0) + Phosphate; enzyme: Phosphatidate phosphatase
5. DG(20:3(5Z,8Z,11Z)/18:0/0:0) + Eicosapentaenoyl-CoA => TG(20:3(5Z,8Z,11Z)/18:0/20:5(5Z,8Z,11Z,14Z,17Z)) + Coenzyme A; enzyme: Diacylglycerol O-acyltransferase

Proteins
Glycerol-3-phosphate dehydrogenase [NAD(+)], cytoplasmic (Gpd1, P13707); Glycerol-3-phosphate dehydrogenase [NAD(+)], cytoplasmic (Gpd1, Q5DTS5); Glycerol-3-phosphate acyltransferase; 1-acyl-sn-glycerol-3-phosphate acyltransferase

Genes in the diagram
Gpam, Agpat1, Lpin1, Dgat1

Metabolites
Coenzyme A; DG(20:3(5Z,8Z,11Z)/18:0/0:0); Dihydroxyacetone phosphate; Eicosapentaenoyl-CoA; Glycerol 3-phosphate; Hydrogen Ion; LysoPA(20:3(5Z,8Z,11Z)/0:0); Meadoyl-CoA; NAD; NADH; PA(20:3(5Z,8Z,11Z)/18:0); Phosphate; Stearoyl-CoA; TG(20:3(5Z,8Z,11Z)/18:0/20:5(5Z,8Z,11Z,14Z,17Z)); Water

Summary
A triglyceride (TG, triacylglycerol, TAG, or triacylglyceride) is an ester derived from glycerol and three fatty acids. Triglycerides are the main constituents of body fat in humans and other animals, as well as vegetable fat. They are also present in the blood to enable the bidirectional transference of adipose fat and blood glucose from the liver, and are a major component of human skin oils. (Wikipedia) De novo biosynthesis of triglycerides is also known as the phosphatidic acid pathway, and it is mainly associated with the liver and adipose tissue. All membrane-localized enzymes are coloured dark green in the image. First, dihydroxyacetone phosphate (or glycerone phosphate) from glycolysis is used by the cytosolic enzyme glycerol-3-phosphate dehydrogenase [NAD(+)] to synthesize sn-glycerol 3-phosphate. Second, the mitochondrial outer membrane enzyme glycerol-3-phosphate acyltransferase esterifies an acyl-group to the sn-1 position of sn-glycerol 3-phosphate to form 1-acyl-sn-glycerol 3-phosphate (lysophosphatidic acid or LPA). The next three steps are localized to the endoplasmic reticulum membrane. The enzyme 1-acyl-sn-glycerol-3-phosphate acyltransferase converts LPA into phosphatidic acid (1,2-diacyl-sn-glycerol 3-phosphate) by esterifying an acyl-group to the sn-2 position of the glycerol backbone. Next, magnesium-dependent phosphatidate phosphatase catalyzes the conversion of phosphatidic acid into diacylglycerol. Last, the enzyme diacylglycerol O-acyltransferase synthesizes triacylglycerol from diacylglycerol and a fatty acyl-CoA.